536232.3 (emmamglass/PATHGENN): phytyl diphosphate biosynthesis
Organism: Clostridium botulinum A2 str. Kyoto
3 reactions and 1 gene.
The model file names no subsystems; reactions are grouped by the subsystem or pathway that their identifiers have in BiGG, VMH, KEGG or MetaCyc, so a group may be only a fragment of its pathway.
Identifiers like aoe:Clos_1275 are KEGG genes, often of other species, which seem to stand in for this genome's matching genes.

reaction | equation | compartment | EC | gene rule | PMID
rxn24354_c: RXN-7658 | NADPH + H+ + Geranylgeranyl diphosphate <-> Dihydrogeranylgeranyl diphosphate + NADP | cytosol | 1.3.1.- | aoe:Clos_1275 | -
rxn24355_c: RXN-7659 | NADPH + H+ + Dihydrogeranylgeranyl diphosphate <-> NADP + Tetrahydrogeranylgeranyl diphosphate | cytosol | 1.3.1.- | aoe:Clos_1275 | -
rxn24356_c: RXN-7660 | Tetrahydrogeranylgeranyl diphosphate + NADPH + H+ <-> Phytyl diphosphate + NADP | cytosol | 1.3.1.- | aoe:Clos_1275 | -